One subsystem of AGORA 1.03 Bacillus flexus 27Col1.1E, a genome-scale metabolic model of Bacillus flexus 27Col1.1E: 4 reactions and 13 genes.

1. FMN-dependent monooxygenase taurine
   Reduced FMN + O2 + Taurine → Aminoacetaldehyde + FMN + H2O + H+ + Sulfite  (cytosol)
   Genes: g.209156.CDS.2152 or g.209156.CDS.1080 or g.209156.CDS.3936

2. Thiosulfate thiol sulfurtransferase
   2 Reduced glutathione + thiosulfate(2-) ⇌ Oxidized glutathione + Hydrogen sulfide + Sulfite  (cytosol)
   Genes: g.209156.CDS.2979 or g.209156.CDS.2782 or g.209156.CDS.2826

3. AMP,sulfite:thioredoxin-disulfide oxidoreductase(adenosine-5-phosphosulfate-forming)
   H2O + Phosphoadenosine phosphosulfate + Reduced thioredoxin → AMP + 2 H+ + phosphate + Sulfite + Oxidized thioredoxin  (cytosol)
   Genes: g.209156.CDS.4510 and g.209156.CDS.4510

4. Thioredoxin reductase (EC 1.8.1.9)
   H+ + NADPH + Oxidized thioredoxin ⇌ NADP+ + Reduced thioredoxin  (cytosol)
   Genes: g.209156.CDS.4175 or g.209156.CDS.278 or g.209156.CDS.4486 or g.209156.CDS.308 or g.209156.CDS.3463 or g.209156.CDS.1012

Genes: g.209156.CDS.4510, g.209156.CDS.2152, g.209156.CDS.1080, g.209156.CDS.3936, g.209156.CDS.4175, g.209156.CDS.278, g.209156.CDS.4486, g.209156.CDS.308, g.209156.CDS.3463, g.209156.CDS.1012, g.209156.CDS.2979, g.209156.CDS.2782, g.209156.CDS.2826

Subsystem: Sulfur metabolism